Starch and sucrose metabolism in Pediococcus pentosaceus ATCC 25745
Subsystem of AGORA2 Pediococcus pentosaceus ATCC 25745, a genome-scale metabolic model of Pediococcus pentosaceus ATCC 25745, version 2.01. It holds 15 reactions and 7 genes.
Reactions are grouped by the subsystem they have in other AGORA2 strains.

reaction | equation | compartment | EC | gene rule | PMID
DEXTRINASE: Maltodextrin glucosidase (dextrin) | Dextrin + 5 H2O -> 6 D-glucose | cytoplasm | 3.2.1.20 | g.647.peg.1232 | -
MLTP4: Maltose phosphorylase | Maltose + phosphate <-> beta D-Glucose 1-phosphate + D-glucose | cytoplasm | 2.4.1.8 | g.647.peg.1166 and g.647.peg.1166 | -
TREGLUDR2: alpha,alpha-Trehalose:orthophosphate beta-D-glucosyltransferase | phosphate + Trehalose <-> beta D-Glucose 1-phosphate + D-glucose | cytoplasm | 2.4.1.64 | g.647.peg.1166 and g.647.peg.1166 | -
FFSD: beta-fructofuranosidase | H2O + Sucrose 6-phosphate -> D-Fructose + D-Glucose 6-phosphate | cytoplasm | 3.2.1.26 | g.647.peg.1690 | -
G16BPS: 3 phospho D glyceroyl phosphate alpha D glucose 1 phosphate 6 phosphotransferase | 3-Phospho-D-glyceroyl phosphate + D-Glucose 1-phosphate <-> 3-Phospho-D-glycerate + Alpha-D-Glucose 1,6-bisphosphate | cytoplasm | - | g.647.peg.97 | -
ISOMALT: Isomaltose 6-alpha-D-glucanohydrolase | H2O + Isomaltose, Brachiose -> 2 D-glucose | cytoplasm | 3.2.1.10 | g.647.peg.1232 | -
MALT6PH: maltose-6-phosphate hydrolase | H2O + Maltose 6-phosphate -> D-Glucose 6-phosphate + D-glucose | cytoplasm | 3.2.1.122 | - | -
MLTG5: Maltodextrin glucosidase (maltoheptaose) | H2O + maltoheptaose -> D-glucose + Maltohexaose | cytoplasm | 3.2.1.1 | g.647.peg.1232 | -
MLTG4: Maltodextrin glucosidase (maltohexaose) | H2O + Maltohexaose -> D-glucose + maltopentaose | cytoplasm | 3.2.1.1 | g.647.peg.1232 | -
MLTG3: Maltodextrin glucosidase (maltopentaose) | H2O + maltopentaose -> D-glucose + Maltotetraose | cytoplasm | 3.2.1.1 | g.647.peg.1232 | -
MLTG2: Maltodextrin glucosidase (maltotetraose) | H2O + Maltotetraose -> D-glucose + maltotriose | cytoplasm | 3.2.1.1 | g.647.peg.1232 | -
MLTG1: Maltodextrin Glucosidase (Maltotriose) | H2O + maltotriose -> D-glucose + Maltose | cytoplasm | 3.2.1.20 | g.647.peg.1232 | -
MALT: Alpha-Glucosidase | H2O + Maltose -> 2 D-glucose | cytoplasm | 3.2.1.20 | g.647.peg.1232 | -
MALTATr: maltose O-acetyltransferase | Acetyl-CoA + Maltose <-> Acetyl-maltose + CoA | cytoplasm | 2.3.1.79 | g.647.peg.1291 or g.647.peg.48 | -
TRE6PH: trehalose-6-phosphate hydrolase | H2O + alpha,alpha-Trehalose 6-phosphate -> D-Glucose 6-phosphate + D-glucose | cytoplasm | 3.2.1.93 | g.647.peg.110 | -

Genes: g.647.peg.1232, g.647.peg.1690, g.647.peg.97, g.647.peg.1291, g.647.peg.48, g.647.peg.1166, g.647.peg.110